# Nucleotide metabolism - Helicobacter pylori OK310
KEGG pathway hpyl01232
Organism: Helicobacter pylori OK310 (Prokaryotes > Bacteria > Campylobacterota > Helicobacter)
The steps and any description are KEGG's general ones. This genome's genes are matched to them by orthology.
Class: Pathway map

Deoxyribonucleotide biosynthesis, ADP/GDP/CDP/UDP => dATP/dGTP/dCTP/dUTP (module M00053, complete in this genome)
Step 1: ADP => dADP. dADP + Thioredoxin disulfide + H2O <=> Thioredoxin + ADP (R02017, EC 1.17.4.1). Catalysed by ribonucleoside-diphosphate reductase alpha chain: nrdA (HPOK310_0669); ribonucleoside-diphosphate reductase beta chain: nrdF (HPOK310_0987).
Step 2: dADP <=> dATP. ATP + dADP <=> ADP + dATP (R01137, EC 2.7.4.6). Catalysed by nucleoside-diphosphate kinase: ndk (HPOK310_0203).
Step 3: New starting compound: GDP => dGDP. dGDP + Thioredoxin disulfide + H2O <=> GDP + Thioredoxin (R02019, EC 1.17.4.1). Catalysed by ribonucleoside-diphosphate reductase alpha chain: nrdA; ribonucleoside-diphosphate reductase beta chain: nrdF.
Step 4: dGDP <=> dGTP. ATP + dGDP <=> ADP + dGTP (R01857, EC 2.7.4.6). Catalysed by nucleoside-diphosphate kinase: ndk.
Step 5: New starting compound: CDP => dCDP. dCDP + Thioredoxin disulfide + H2O <=> Thioredoxin + CDP (R02024, EC 1.17.4.1). Catalysed by ribonucleoside-diphosphate reductase alpha chain: nrdA; ribonucleoside-diphosphate reductase beta chain: nrdF.
Step 6: dCDP <=> dCTP. ATP + dCDP <=> ADP + dCTP (R02326, EC 2.7.4.6). Catalysed by nucleoside-diphosphate kinase: ndk.
Step 7: New starting compound: UDP <=> dUDP. dUDP + Thioredoxin disulfide + H2O <=> Thioredoxin + UDP (R02018, EC 1.17.4.1). Catalysed by ribonucleoside-diphosphate reductase alpha chain: nrdA; ribonucleoside-diphosphate reductase beta chain: nrdF.
Step 8: dUDP <=> dUTP. ATP + dUDP <=> ADP + dUTP (R02331, EC 2.7.4.6). Catalysed by nucleoside-diphosphate kinase: ndk.

Pyrimidine deoxyribonucleotide biosynthesis, UDP => dTTP (module M00938, complete in this genome)
Step 1: UDP <=> dUDP. Reaction R02018 (nrdA, nrdF), as in step 7 of module M00053.
Step 2: dUDP <=> dUTP. Reaction R02331 (ndk), as in step 8 of module M00053.
Step 3: dUTP => dUMP. dUTP + H2O <=> dUMP + Diphosphate (R02100, EC 3.6.1.23). Catalysed by dUTP diphosphatase: dut (HPOK310_0484).
Step 4: dUMP => dTMP. 5,10-Methylenetetrahydrofolate + dUMP + NADPH + H+ <=> Tetrahydrofolate + dTMP + NADP+ (R06613, EC 2.1.1.148). Catalysed by thymidylate synthase (FAD): thyX (HPOK310_1415).
Step 5: dTMP => dTDP. ATP + dTMP <=> ADP + dTDP (R02094, EC 2.7.4.9). Catalysed by dTMP kinase: tdk (HPOK310_1323).
Step 6: dTDP <=> dTTP. ATP + dTDP <=> ADP + dTTP (R02093, EC 2.7.4.6). Catalysed by nucleoside-diphosphate kinase: ndk.

Guanine ribonucleotide biosynthesis, IMP => GDP,GTP (module M00050, complete in this genome)
Step 1: IMP => Xanthosine 5'-phosphate. IMP + NAD+ + H2O <=> Xanthosine 5'-phosphate + NADH + H+ (R01130, EC 1.1.1.205). Catalysed by IMP dehydrogenase: guaB (HPOK310_0515).
Step 2: Xanthosine 5'-phosphate => GMP. ATP + Xanthosine 5'-phosphate + Ammonia <=> AMP + Diphosphate + GMP (R01230, EC 6.3.5.2). Catalysed by GMP synthase (glutamine-hydrolysing): guaA (HPOK310_0942). Alternatively: ATP + Xanthosine 5'-phosphate + L-Glutamine + H2O <=> AMP + Diphosphate + GMP + L-Glutamate (R01231, EC 6.3.5.2). Catalysed by GMP synthase (glutamine-hydrolysing): guaA.
Step 3: GMP <=> GDP. ATP + GMP <=> ADP + GDP (R00332, EC 2.7.4.8). Catalysed by guanylate kinase: gmk (HPOK310_0325).
Step 4: GDP <=> GTP. ATP + GDP <=> ADP + GTP (R00330, EC 2.7.4.6). Catalysed by nucleoside-diphosphate kinase: ndk.

Pyrimidine ribonucleotide biosynthesis, UMP => UDP/UTP,CDP/CTP (module M00052, complete in this genome)
Step 1: UMP <=> UDP. ATP + UMP <=> ADP + UDP (R00158, EC 2.7.4.22). Catalysed by uridylate kinase: pyrH (HPOK310_0566).
Step 2: UDP <=> UTP. ATP + UDP <=> ADP + UTP (R00156, EC 2.7.4.6). Catalysed by nucleoside-diphosphate kinase: ndk.
Step 3: UTP => CTP. ATP + UTP + Ammonia <=> ADP + Orthophosphate + CTP (R00571, EC 6.3.4.2). Catalysed by CTP synthase: pyrG (HPOK310_0351). Alternatively: ATP + UTP + L-Glutamine + H2O <=> ADP + Orthophosphate + CTP + L-Glutamate (R00573, EC 6.3.4.2). Catalysed by CTP synthase: pyrG.
Step 4: CTP <=> CDP. ATP + CDP <=> ADP + CTP (R00570, EC 2.7.4.6). Catalysed by nucleoside-diphosphate kinase: ndk.

Adenine ribonucleotide biosynthesis, IMP => ADP,ATP (module M00049, complete in this genome)
Step 1: IMP => N6-(1,2-Dicarboxyethyl)-AMP. GTP + IMP + L-Aspartate <=> GDP + Orthophosphate + N6-(1,2-Dicarboxyethyl)-AMP (R01135, EC 6.3.4.4). Catalysed by adenylosuccinate synthase: purA (HPOK310_0259).
Step 2: N6-(1,2-Dicarboxyethyl)-AMP => AMP. N6-(1,2-Dicarboxyethyl)-AMP <=> Fumarate + AMP (R01083, EC 4.3.2.2). Catalysed by adenylosuccinate lyase: purB (HPOK310_1009).
Step 3: AMP <=> ADP. ATP + AMP <=> 2 ADP (R00127, EC 2.7.4.3). Catalysed by adenylate kinase: adk (HPOK310_0722).
Step 4: ADP <=> ATP. ATP + NDP <=> ADP + Nucleoside triphosphate (R00331, EC 2.7.4.6). Catalysed by nucleoside-diphosphate kinase: ndk.

Guanine ribonucleotide degradation, GMP => Urate (module M00959, partly present)
Step 1: GMP => Guanosine. GMP + H2O <=> Guanosine + Orthophosphate (R01227, EC 3.1.3.5). Catalysed by 5'/3'-nucleotidase: surE (HPOK310_0880).
Step 2: Guanosine <=> Guanine. Guanosine + Orthophosphate <=> Guanine + alpha-D-Ribose 1-phosphate (R02147, EC 2.4.2.1). Catalysed by purine-nucleoside phosphorylase: deoD (HPOK310_1075).
Step 3: Guanine => Xanthine. Reaction R01676. No gene is listed for this step.
Step 4: Xanthine => Urate. Reaction R02103 or R02107. No gene is listed for this step.

Further reactions
- IMP => Inosine. IMP + H2O <=> Inosine + Orthophosphate (R01126, EC 3.1.3.5). Catalysed by 5'/3'-nucleotidase: surE.
- AMP => Adenosine. AMP + H2O <=> Adenosine + Orthophosphate (R00183, EC 3.1.3.5). Catalysed by 5'/3'-nucleotidase: surE.
- Inosine <=> Hypoxanthine. Inosine + Orthophosphate <=> Hypoxanthine + alpha-D-Ribose 1-phosphate (R01863, EC 2.4.2.1). Catalysed by purine-nucleoside phosphorylase: deoD.
- Adenine <=> AMP. AMP + Diphosphate <=> Adenine + 5-Phospho-alpha-D-ribose 1-diphosphate (R00190, EC 2.4.2.7). Catalysed by adenine phosphoribosyltransferase: apt (HPOK310_0764).
- GMP => IMP. IMP + Ammonia + NADP+ <=> GMP + NADPH + H+ (R01134, EC 1.7.1.7). Catalysed by GMP reductase: guaC (HPOK310_0493).
- dGMP => Deoxyguanosine. dGMP + H2O <=> Deoxyguanosine + Orthophosphate (R01968, EC 3.1.3.5). Catalysed by 5'/3'-nucleotidase: surE.
- Deoxyguanosine <=> Guanine. Deoxyguanosine + Orthophosphate <=> Guanine + 2-Deoxy-D-ribose 1-phosphate (R01969, EC 2.4.2.1). Catalysed by purine-nucleoside phosphorylase: deoD.
- Guanine => GMP. GMP + Diphosphate <=> Guanine + 5-Phospho-alpha-D-ribose 1-diphosphate (R01229, EC 2.4.2.22). Catalysed by xanthine phosphoribosyltransferase: gpt (HPOK310_0611).
- dGMP <=> dGDP. ATP + dGMP <=> ADP + dGDP (R02090, EC 2.7.4.8). Catalysed by guanylate kinase: gmk.
- UMP => Uridine. UMP + H2O <=> Uridine + Orthophosphate (R00963, EC 3.1.3.5). Catalysed by 5'/3'-nucleotidase: surE.
- CMP => Cytidine. CMP + H2O <=> Cytidine + Orthophosphate (R00511, EC 3.1.3.5). Catalysed by 5'/3'-nucleotidase: surE.
- dUMP => dUDP. ATP + dUMP <=> ADP + dUDP (R02098, EC 2.7.4.9). Catalysed by dTMP kinase: tdk.
- dUMP => Deoxyuridine. dUMP + H2O <=> Deoxyuridine + Orthophosphate (R02102, EC 3.1.3.5). Catalysed by 5'/3'-nucleotidase: surE.
- dCMP => Deoxycytidine. dCMP + H2O <=> Deoxycytidine + Orthophosphate (R01664, EC 3.1.3.5). Catalysed by 5'/3'-nucleotidase: surE.
- dCTP => dUTP. dCTP + H2O <=> dUTP + Ammonia (R02325, EC 3.5.4.13). Catalysed by dCTP deaminase: dcd (HPOK310_0980).
- dTMP => Thymidine. dTMP + H2O <=> Thymidine + Orthophosphate (R01569, EC 3.1.3.5). Catalysed by 5'/3'-nucleotidase: surE.
- dTTP => dTMP. dTTP + H2O <=> dTMP + Diphosphate (R11323, EC 3.6.1.-). Catalysed by nucleoside triphosphate pyrophosphatase: maf (HPOK310_1133).
- Adenosine <=> Adenine. Adenosine + Orthophosphate <=> Adenine + alpha-D-Ribose 1-phosphate (R01561, EC 2.4.2.1). Catalysed by purine-nucleoside phosphorylase: deoD.
- Xanthine => Xanthosine 5'-phosphate. Xanthosine 5'-phosphate + Diphosphate <=> Xanthine + 5-Phospho-alpha-D-ribose 1-diphosphate (R02142, EC 2.4.2.22). Catalysed by xanthine phosphoribosyltransferase: gpt.
- Xanthosine 5'-phosphate => Xanthosine. Xanthosine 5'-phosphate + H2O <=> Xanthosine + Orthophosphate (R02719, EC 3.1.3.5). Catalysed by 5'/3'-nucleotidase: surE.
- Xanthosine <=> Xanthine. Xanthosine + Orthophosphate <=> Xanthine + alpha-D-Ribose 1-phosphate (R02297, EC 2.4.2.1). Catalysed by purine-nucleoside phosphorylase: deoD.
- UTP => UMP. UTP + H2O <=> UMP + Diphosphate (R00662, EC 3.6.1.-). Catalysed by nucleoside triphosphate pyrophosphatase: maf.
- CTP => CMP. CTP + H2O <=> CMP + Diphosphate (R00515, EC 3.6.1.-). Catalysed by nucleoside triphosphate pyrophosphatase: maf.
- dIDP <=> dITP. ATP + dIDP <=> ADP + dITP (R03530, EC 2.7.4.6). Catalysed by nucleoside-diphosphate kinase: ndk.
- 2'-Deoxyinosine 5'-phosphate => Deoxyinosine. 2'-Deoxyinosine 5'-phosphate + H2O <=> Deoxyinosine + Orthophosphate (R12958, EC 3.1.3.5). Catalysed by 5'/3'-nucleotidase: surE.
- Deoxyinosine <=> Hypoxanthine. Deoxyinosine + Orthophosphate <=> Hypoxanthine + 2-Deoxy-D-ribose 1-phosphate (R02748, EC 2.4.2.1). Catalysed by purine-nucleoside phosphorylase: deoD.
- IDP <=> ITP. ATP + IDP <=> ADP + ITP (R00722, EC 2.7.4.6). Catalysed by nucleoside-diphosphate kinase: ndk.
- dAMP <=> dADP. ATP + dAMP <=> ADP + dADP (R01547, EC 2.7.4.3). Catalysed by adenylate kinase: adk.
- dAMP => Deoxyadenosine. dAMP + H2O <=> Deoxyadenosine + Orthophosphate (R02088, EC 3.1.3.5). Catalysed by 5'/3'-nucleotidase: surE.
- Deoxyadenosine <=> Adenine. Deoxyadenosine + Orthophosphate <=> Adenine + 2-Deoxy-D-ribose 1-phosphate (R02557, EC 2.4.2.1). Catalysed by purine-nucleoside phosphorylase: deoD.

Modules complete in this genome
- Adenine ribonucleotide biosynthesis, IMP => ADP,ATP (M00049)
- Guanine ribonucleotide biosynthesis, IMP => GDP,GTP (M00050)
- Pyrimidine ribonucleotide biosynthesis, UMP => UDP/UTP,CDP/CTP (M00052)
- Deoxyribonucleotide biosynthesis, ADP/GDP/CDP/UDP => dATP/dGTP/dCTP/dUTP (M00053)
- Pyrimidine deoxyribonucleotide biosynthesis, UDP => dTTP (M00938)
